One subsystem of SRR9219823.asm1 (Gibbons-Lab/2021_microbiome_course_data), a genome-scale metabolic model of an organism or community that the file does not name: 21 reactions and 13 genes.
The model file names no subsystems; reactions are grouped by the subsystem or pathway that their identifiers have in BiGG, VMH, KEGG or MetaCyc, so a group may be only a fragment of its pathway.

- Betaine aldehyde + H2O + NADP+ => Glycine betaine + 2 H+ + NADPH in the cytosol. Betaine-aldehyde dehydrogenase (EC 1.2.1.8), encoded by k141_82_59.
- Glycine betaine + H2O + O2 => N,N-Dimethylglycine + Formaldehyde + Hydrogen peroxide in the cytosol. Glycine betaine demethylase, encoded by k141_136_40.
- N,N-Dimethylglycine + H2O + NAD+ <=> Formaldehyde + H+ + NADH + Sarcosine in the cytosol. Dimethylglycine dehydrogenase, encoded by k141_153_9 and k141_158_99.
- O2 + Sarcosine + 5,6,7,8-Tetrahydrofolate => Glycine + Hydrogen peroxide + 5,10-Methylenetetrahydrofolate in the cytosol. Sarcosine oxidase  tetrahydrofolate dependent, encoded by k141_157_52.
- Choline sulfate + H2O => Choline + H+ + Sulfate in the cytosol. CHOLINE-SULFATASE-RXN (EC 3.1.6.6), no gene assigned.
- Creatine cytosol + H2O => Sarcosine + Urea in the cytosol. Creatinase, encoded by k141_46_71.
- L-Carnitine + NAD+ => 3 dehydrocarnitine + H+ + NADH in the cytosol. Carnitine 3 dehydrogenase, no gene assigned.
- 3 dehydrocarnitine + Succinyl-CoA => 3 dehydrocarnitine coenzyme A + Succinate in the cytosol. 3 oxoacid CoA transferase  Succinyl CoA dehydrocarnitine, encoded by k141_102_171 and k141_102_172.
- CoA + 3 dehydrocarnitine coenzyme A <=> Acetyl-CoA + Glycine betaine coenzyme A in the cytosol. Glycine betaine CoA C acetyltransferase, encoded by k141_41_11.
- Glycine betaine coenzyme A + H2O => CoA + Glycine betaine + H+ in the cytosol. Glycine betaine CoA thioesterase, no gene assigned.
- Gamma glutamyl gamma delta Aminovalerate acid + H2O => 5-Aminopentanoate + L-Glutamate in the cytosol. Gamma glutamyl delta amino valeric acid hydrolase, encoded by k141_130_32.
- 1,5-Diaminopentane + ATP + L-Glutamate => ADP + Gamma glutamyl cadaverine synthase + H+ + Phosphate in the cytosol. Gamma glutamyl cadaverine synthase, encoded by k141_130_31.
- Gamma glutamyl cadaverine synthase + H2O + O2 => Gamma glutamyl delta Aminopentanal + Hydrogen peroxide + Ammonium in the cytosol. Gamma glutamyl cadaverine oxidase, encoded by k141_130_35.
- Gamma glutamyl delta Aminopentanal + H2O + NAD+ <=> Gamma glutamyl gamma delta Aminovalerate acid + 2 H+ + NADH in the cytosol. Gamma glutamyl delta aminovalerate dehydrogenase, encoded by k141_130_34.
- 1 3 Diaminopropane + ATP + L-Glutamate => ADP + Gamma glutamyl diaminopropane + H+ + Phosphate in the cytosol. Gamma glutamyl diaminopropane synthase, encoded by k141_130_31.
- Gamma glutamyl diaminopropane + H2O + O2 => Gamma glutamyl beta Aminopropion aldehyde + Hydrogen peroxide + Ammonium in the cytosol. Gamma glutamyl diaminopropane oxidase, encoded by k141_130_35.
- Gamma glutamyl beta Aminopropion aldehyde + H2O + NAD+ <=> Gamma glutamyl gamma beta Aminopropionate + 2 H+ + NADH in the cytosol. Gamma glutamyl beta aminopropionate dehydrogenase, encoded by k141_130_34.
- Gamma glutamyl gamma beta Aminopropionate + H2O => Beta-Alanine + L-Glutamate in the cytosol. Gamma glutamyl beta aminopropionic acid hydrolase, encoded by k141_130_32.
- ATP + L-Glutamate + Spermidine => ADP + Gamma glutamyl spermidine + H+ + Phosphate in the cytosol. Gamma glutamyl spermidine synthase, encoded by k141_130_31.
- Gamma glutamyl spermidine + H2O + O2 => 1 3 Diaminopropane + Gamma-glutamyl-gamma-butyraldehyde + Hydrogen peroxide in the cytosol. Gamma glutamyl spermidine oxidase, encoded by k141_130_35.
- Gamma-glutamyl-gamma-butyraldehyde + H2O + NAD+ <=> Gamma-glutamyl-gamma aminobutyric acid + 2 H+ + NADH in the cytosol. Gamma glutamyl gamma aminobutyric acid dehydrogenase, encoded by k141_130_34.

Subsystem: Alternate Carbon and Nitrogen source, Amines and Polyamines Metabolism